A KEGG organism pathway
Organism: Otariodibacter oris (Prokaryotes > Bacteria > other Gammaproteobacteria > Otariodibacter) (part 6 of 6)
Genes are placed on KEGG's reference pathway by orthology. The organism may not use every step.

## Further reactions
  Thymidine <=> dTMP. dTMP + H2O <=> Thymidine + Orthophosphate (R01569, EC 3.1.3.5, 3.1.3.-). Catalysed by 5'/3'-nucleotidase: A6A10_09455; pyrimidine 5'-nucleotidase: A6A10_04680; 5'-nucleotidase / UDP-sugar diphosphatase: A6A10_00270.
  7,8-Diaminononanoate <=> 8-Amino-7-(carboxyamino)nonanoate. 7,8-Diaminononanoate + CO2 <=> 8-Amino-7-(carboxyamino)nonanoate (R12933, EC 6.3.3.3). Catalysed by dethiobiotin synthetase: A6A10_04935.
  3-Hydroxypimeloyl-CoA <=> 3-Oxopimeloyl-CoA. 3-Hydroxypimeloyl-CoA + NAD+ <=> 3-Oxopimeloyl-CoA + NADH + H+ (R05305, EC 1.1.1.35). Catalysed by 3-hydroxyacyl-CoA dehydrogenase / enoyl-CoA hydratase / 3-hydroxybutyryl-CoA epimerase: A6A10_03250.
  3-Oxopimeloyl-CoA <=> Glutaryl-CoA. 3-Oxopimeloyl-CoA + CoA <=> Glutaryl-CoA + Acetyl-CoA (R05586, EC 2.3.1.16). Catalysed by acetyl-CoA acyltransferase: A6A10_03245.
  Biotin <=> Biotinyl-5'-AMP. ATP + Biotin <=> Diphosphate + Biotinyl-5'-AMP (R01074, EC 6.3.4.15). Catalysed by BirA family transcriptional regulator, biotin operon repressor / biotin---[acetyl-CoA-carboxylase] ligase: A6A10_01705.
  Biotinyl-5'-AMP <=> Holo-[carboxylase]. Biotinyl-5'-AMP + Apo-[carboxylase] <=> AMP + Holo-[carboxylase] (R05145, EC 6.3.4.15). Catalysed by BirA family transcriptional regulator, biotin operon repressor / biotin---[acetyl-CoA-carboxylase] ligase: A6A10_01705.
  HCO3- <=> CO2. HCO3- + H+ <=> CO2 + H2O (R10092, EC 4.2.1.1). Catalysed by carbonic anhydrase: A6A10_04855.
  Starch <=> Dextrin. Starch <=> Dextrin + Maltose (R02112, EC 3.2.1.1). Catalysed by alpha-amylase: malS (A6A10_06930).
  Maltodextrin <=> Maltose. Maltodextrin + H2O <=> Maltose (R11262, EC 3.2.1.1). Catalysed by alpha-amylase: malS.
  Maltose <=> D-Glucose. Amylose + n D-Glucose <=> n Maltose (R05196, EC 2.4.1.25). Catalysed by 4-alpha-glucanotransferase: A6A10_06965.
  Tetrahydrobiopterin <=> 7,8-Dihydrobiopterin. Tetrahydrobiopterin + NADP+ <=> 7,8-Dihydrobiopterin + NADPH + H+ (R11765, EC 1.5.1.3). Catalysed by dihydrofolate reductase: A6A10_04915.
  N-Acetylneuraminate <=> N-Acetyl-D-mannosamine. N-Acetylneuraminate <=> N-Acetyl-D-mannosamine + Pyruvate (R01811, EC 4.1.3.3). Catalysed by N-acetylneuraminate lyase: A6A10_05825.
  L-2,4-Diaminobutanoate <=> 1,3-Diaminopropane. L-2,4-Diaminobutanoate <=> 1,3-Diaminopropane + CO2 (R07650, EC 4.1.1.86). Catalysed by L-2,4-diaminobutyrate decarboxylase: A6A10_08655.
  Galactosylceramide <=> GM4. Galactosylceramide + N-Acetylneuraminate <=> GM4 + H2O (R04018, EC 3.2.1.18). Catalysed by sialidase-1: A6A10_02535.
  Reduced FMN <=> Prenylated FMNH2. Dimethylallyl phosphate + Reduced FMN <=> Prenylated FMNH2 + Orthophosphate (R11225, EC 2.5.1.129). Catalysed by flavin prenyltransferase: A6A10_02015.
  Trimethylamine <=> Trimethylamine N-oxide. Trimethylamine + 2 Ferricytochrome c + H2O <=> Trimethylamine N-oxide + 2 Ferrocytochrome c + 2 H+ (R02560, EC 1.7.2.3). Catalysed by trimethylamine-N-oxide reductase (cytochrome c): A6A10_00325.
  Molybdoenzyme molybdenum cofactor <=> Guanylyl molybdenum cofactor. Molybdoenzyme molybdenum cofactor + GTP <=> Guanylyl molybdenum cofactor + Diphosphate (R11581, EC 2.7.7.77). Catalysed by molybdopterin-guanine dinucleotide biosynthesis protein: A6A10_01740.
  Propanoate <=> Propanoyl phosphate. ATP + Propanoate <=> ADP + Propanoyl phosphate (R01353, EC 2.7.2.1). Catalysed by acetate kinase: A6A10_04010.
  D-Galactosamine 6-phosphate <=> D-Tagatose 6-phosphate. D-Galactosamine 6-phosphate + H2O <=> D-Tagatose 6-phosphate + Ammonia (R08365, EC 3.5.99.-). Catalysed by D-galactosamine 6-phosphate deaminase/isomerase: A6A10_06475.
  D-Tagatose 6-phosphate <=> D-Tagatose 1,6-bisphosphate. D-Tagatose 6-phosphate + ATP <=> D-Tagatose 1,6-bisphosphate + ADP (R03236, EC 2.7.1.11). Catalysed by 6-phosphofructokinase 1: A6A10_08470.
  D-Tagatose 1,6-bisphosphate <=> D-Glyceraldehyde 3-phosphate. D-Tagatose 1,6-bisphosphate <=> Glycerone phosphate + D-Glyceraldehyde 3-phosphate (R01069, EC 4.1.2.40). Catalysed by tagatose 1,6-diphosphate aldolase: A6A10_06440.
  D-Tagatose 6-phosphate <=> D-Tagatose 1,6-bisphosphate. CTP + D-Tagatose 6-phosphate <=> CDP + D-Tagatose 1,6-bisphosphate (R03237, EC 2.7.1.11). Catalysed by 6-phosphofructokinase 1: A6A10_08470.
  D-Tagatose 6-phosphate <=> D-Tagatose 1,6-bisphosphate. UTP + D-Tagatose 6-phosphate <=> UDP + D-Tagatose 1,6-bisphosphate (R03238, EC 2.7.1.11). Catalysed by 6-phosphofructokinase 1: A6A10_08470.
  D-Tagatose 6-phosphate <=> D-Tagatose 1,6-bisphosphate. ITP + D-Tagatose 6-phosphate <=> IDP + D-Tagatose 1,6-bisphosphate (R03239, EC 2.7.1.11). Catalysed by 6-phosphofructokinase 1: A6A10_08470.
  myo-Inositol 4-phosphate <=> myo-Inositol. myo-Inositol 4-phosphate + H2O <=> myo-Inositol + Orthophosphate (R01186, EC 3.1.3.25). Catalysed by myo-inositol-1(or 4)-monophosphatase: A6A10_07655.
  L-Glutamate 5-semialdehyde <=> L-Glutamate. L-Glutamate 5-semialdehyde + NAD+ + H2O <=> L-Glutamate + NADH + H+ (R00245, EC 1.2.1.88). Catalysed by RHH-type transcriptional regulator, proline utilization regulon repressor / proline dehydrogenase / delta 1-pyrroline-5-carboxylate dehydrogenase: A6A10_07955.
  3'-Phosphoadenylyl sulfate <=> Adenylyl sulfate. 3'-Phosphoadenylyl sulfate + H2O <=> Adenylyl sulfate + Orthophosphate (R00508, EC 3.1.3.7). Catalysed by 3'(2'), 5'-bisphosphate nucleotidase: A6A10_02290.
  sn-Glycerol 3-phosphate <=> Glycerone phosphate. sn-Glycerol 3-phosphate + NAD+ <=> Glycerone phosphate + NADH + H+ (R00842, EC 1.1.1.94). Catalysed by glycerol-3-phosphate dehydrogenase (NAD(P)+): A6A10_01005.
  sn-Glycerol 3-phosphate <=> Glycerone phosphate. sn-Glycerol 3-phosphate + NADP+ <=> Glycerone phosphate + NADPH + H+ (R00844, EC 1.1.1.94). Catalysed by glycerol-3-phosphate dehydrogenase (NAD(P)+): A6A10_01005.
  sn-Glycerol 3-phosphate <=> Glycerone phosphate. sn-Glycerol 3-phosphate + FAD <=> Glycerone phosphate + FADH2 (R00848, EC 1.1.5.3). Catalysed by glycerol-3-phosphate dehydrogenase: A6A10_00290; glycerol-3-phosphate dehydrogenase subunit B: A6A10_00295; glycerol-3-phosphate dehydrogenase subunit C: A6A10_00300.
  sn-Glycerol 3-phosphate <=> 1-Acyl-sn-glycerol 3-phosphate. Acyl phosphate + sn-Glycerol 3-phosphate <=> 1-Acyl-sn-glycerol 3-phosphate + Orthophosphate (R12241, EC 2.3.1.275). Catalysed by acyl phosphate:glycerol-3-phosphate acyltransferase: A6A10_02770.
  1-Organyl-2-lyso-sn-glycero-3-phosphocholine <=> 1-Radyl-2-acyl-sn-glycero-3-phosphocholine. 1-Radyl-2-acyl-sn-glycero-3-phosphocholine + H2O <=> 1-Organyl-2-lyso-sn-glycero-3-phosphocholine + Carboxylate (R07387, EC 3.1.1.4). Catalysed by phospholipase A1/A2: A6A10_04815.
  1,2-Diacyl-sn-glycerol <=> Phosphatidate. ATP + 1,2-Diacyl-sn-glycerol <=> ADP + Phosphatidate (R02240, EC 2.7.1.107). Catalysed by diacylglycerol kinase (ATP): A6A10_04635.
  N-Acetyl-D-glucosamine 6-phosphate <=> D-Glucosamine 6-phosphate. N-Acetyl-D-glucosamine 6-phosphate + H2O <=> D-Glucosamine 6-phosphate + Acetate (R02059, EC 3.5.1.25). Catalysed by N-acetylglucosamine-6-phosphate deacetylase: A6A10_01235.
  N-Acetyl-D-glucosamine 6-phosphate <=> N-Acetyl-D-mannosamine 6-phosphate (R02087, EC 5.1.3.9). Catalysed by N-acylglucosamine-6-phosphate 2-epimerase: A6A10_02810.
  N-Acetyl-D-glucosamine 6-phosphate <=> N-Acetylmuramic acid 6-phosphate. (R)-Lactate + N-Acetyl-D-glucosamine 6-phosphate <=> N-Acetylmuramic acid 6-phosphate + H2O (R08555, EC 4.2.1.126). Catalysed by N-acetylmuramic acid 6-phosphate etherase: A6A10_06495.
  Globotriaosylceramide <=> Globoside. H2O + Globoside <=> N-Acetyl-D-galactosamine + Globotriaosylceramide (R05963, EC 3.2.1.52). Catalysed by hexosaminidase: A6A10_07045.
  GM3 <=> GM2. GM2 + H2O <=> GM3 + N-Acetyl-D-galactosamine (R06004, EC 3.2.1.52). Catalysed by hexosaminidase: A6A10_07045.
  CDP-diacylglycerol <=> Phosphatidylglycerophosphate. CDP-diacylglycerol + sn-Glycerol 3-phosphate <=> CMP + Phosphatidylglycerophosphate (R01801, EC 2.7.8.5). Catalysed by CDP-diacylglycerol---glycerol-3-phosphate 3-phosphatidyltransferase: A6A10_07060.
  Phosphatidylglycerophosphate <=> Phosphatidylglycerol. Phosphatidylglycerophosphate + H2O <=> Phosphatidylglycerol + Orthophosphate (R02029, EC 3.1.3.27). Catalysed by phosphatidylglycerophosphatase A: A6A10_02905; phosphatidylglycerophosphatase B: A6A10_05570.
  D-Glucose 6-phosphate <=> D-Fructose 6-phosphate (R00771, EC 5.3.1.9). Catalysed by glucose-6-phosphate isomerase: A6A10_01610.
  Lactosylceramide sulfate <=> Gangliotriaosylceramide-II3 sulfate. Gangliotriaosylceramide-II3 sulfate + H2O <=> Lactosylceramide sulfate + N-Acetyl-D-galactosamine (R12963, EC 3.2.1.52). Catalysed by hexosaminidase: A6A10_07045.
  Cys-Gly <=> Glycine + L-Cysteine. Cys-Gly + H2O <=> L-Cysteine + Glycine (R00899, EC 3.4.11.1, 3.4.11.2, 3.4.11.23, 3.4.13.-). Catalysed by leucyl aminopeptidase: A6A10_07835; aminopeptidase N: A6A10_02730; dipeptidase D: A6A10_02095; PepB aminopeptidase: A6A10_02715.
  Glutathione <=> R-S-Glutathione. RX + Glutathione <=> Halide + R-S-Glutathione (R03522, EC 2.5.1.18). Catalysed by glutathione S-transferase: A6A10_00495, A6A10_06810.
  R-S-Cysteinylglycine <=> S-Substituted L-cysteine. R-S-Cysteinylglycine + H2O <=> S-Substituted L-cysteine + Glycine (R04951, EC 3.4.11.1, 3.4.11.2, 3.4.11.23, 3.4.13.-). Catalysed by leucyl aminopeptidase: A6A10_07835; aminopeptidase N: A6A10_02730; dipeptidase D: A6A10_02095; PepB aminopeptidase: A6A10_02715.
  Glutathione disulfide <=> Glutathione. 2 Glutathione + NADP+ <=> Glutathione disulfide + NADPH + H+ (R00115, EC 1.8.1.7). Catalysed by glutathione reductase (NADPH): A6A10_06675.
  Glutathione disulfide <=> Glutathione. 2 Glutathione + ROOH <=> Glutathione disulfide + H2O + ROH (R12578, EC 1.11.1.27). Catalysed by glutathione-dependent peroxiredoxin: A6A10_01715.
  L-Asparagine <=> L-Aspartate. ATP + L-Aspartate + Ammonia <=> AMP + Diphosphate + L-Asparagine (R00483, EC 6.3.1.1). Catalysed by aspartate--ammonia ligase: A6A10_09135.
  ITP <=> IMP. ITP + H2O <=> IMP + Diphosphate (R00720, EC 3.6.1.66). Catalysed by XTP/dITP diphosphohydrolase: A6A10_03315; nucleoside triphosphate diphosphatase: A6A10_05070.
  ITP <=> IDP. ATP + IDP <=> ADP + ITP (R00722, EC 2.7.4.6). Catalysed by nucleoside-diphosphate kinase: A6A10_07315.
  ADP-ribose <=> D-Ribose 5-phosphate. ADP-ribose + H2O <=> AMP + D-Ribose 5-phosphate (R01054, EC 3.6.1.13, 3.6.1.-). Catalysed by ADP-ribose diphosphatase: nudF (A6A10_09495); ADP compounds hydrolase: A6A10_02280.
  Acyl-[acyl-carrier protein] <=> trans-2,3-Dehydroacyl-[acyl-carrier protein]. Acyl-[acyl-carrier protein] + NADP+ <=> trans-2,3-Dehydroacyl-[acyl-carrier protein] + NADPH + H+ (R01404, EC 1.3.1.10). Catalysed by enoyl-[acyl-carrier protein] reductase I: A6A10_03785.
  Deoxycytidine <=> dCMP. dCMP + H2O <=> Deoxycytidine + Orthophosphate (R01664, EC 3.1.3.5, 3.1.3.-). Catalysed by 5'/3'-nucleotidase: A6A10_09455; pyrimidine 5'-nucleotidase: A6A10_04680; 5'-nucleotidase / UDP-sugar diphosphatase: A6A10_00270.
  Butanoylphosphate <=> Butanoic acid. ATP + Butanoic acid <=> ADP + Butanoylphosphate (R01688, EC 2.7.2.7). Catalysed by butyrate kinase: A6A10_00475.
  (R)-S-Lactoylglutathione <=> (R)-Lactate. (R)-S-Lactoylglutathione + H2O <=> Glutathione + (R)-Lactate (R01736, EC 3.1.2.6). Catalysed by hydroxyacylglutathione hydrolase: A6A10_05555, A6A10_06135.
  O-Acetyl-L-homoserine <=> L-Homoserine. Acetyl-CoA + L-Homoserine <=> CoA + O-Acetyl-L-homoserine (R01776, EC 2.3.1.31). Catalysed by homoserine O-acetyltransferase/O-succinyltransferase: A6A10_03695.
  O-Acetyl-L-homoserine <=> L-Homocysteine. O-Acetyl-L-homoserine + Thiosulfate + Thioredoxin + H+ <=> L-Homocysteine + Sulfite + Thioredoxin disulfide + Acetate (R02026). Catalysed by cystathionine gamma-synthase: A6A10_04850.
  Arachidonate <=> Phosphatidylcholine. Phosphatidylcholine + H2O <=> 1-Acyl-sn-glycero-3-phosphocholine + Arachidonate (R01317, EC 3.1.1.4). Catalysed by phospholipase A1/A2: A6A10_04815.
  Nicotinamide-beta-riboside <=> Nicotinamide. Nicotinamide-beta-riboside + Orthophosphate <=> Nicotinamide + alpha-D-Ribose 1-phosphate (R02294, EC 2.4.2.1). Catalysed by purine-nucleoside phosphorylase: A6A10_02795.
  Nicotinamide-beta-riboside <=> Nicotinamide D-ribonucleotide. Nicotinamide D-ribonucleotide + H2O <=> Nicotinamide-beta-riboside + Orthophosphate (R02323, EC 3.1.3.5). Catalysed by 5'/3'-nucleotidase: A6A10_09455; 5'-nucleotidase / UDP-sugar diphosphatase: A6A10_00270.
  Nicotinamide D-ribonucleotide <=> NAD+. NAD+ + H2O <=> AMP + Nicotinamide D-ribonucleotide (R00103, EC 3.6.1.9). Catalysed by nucleoside triphosphate diphosphatase: A6A10_05070.
  Nicotinamide D-ribonucleotide <=> NAD+. ATP + Nicotinamide D-ribonucleotide <=> Diphosphate + NAD+ (R00137, EC 2.7.7.1). Catalysed by HTH-type transcriptional regulator, transcriptional repressor of NAD biosynthesis genes: A6A10_07925.
  Nicotinamide D-ribonucleotide <=> Nicotinamide. Nicotinamide D-ribonucleotide + Diphosphate <=> Nicotinamide + 5-Phospho-alpha-D-ribose 1-diphosphate (R01271, EC 2.4.2.12). Catalysed by nicotinamide phosphoribosyltransferase: A6A10_03615.
  Nicotinamide-beta-riboside <=> Nicotinamide D-ribonucleotide. ATP + Nicotinamide-beta-riboside <=> ADP + Nicotinamide D-ribonucleotide (R02324, EC 2.7.1.22). Catalysed by HTH-type transcriptional regulator, transcriptional repressor of NAD biosynthesis genes: A6A10_07925.
  Deoxycytidine <=> Deoxyuridine. Deoxycytidine + H2O <=> Deoxyuridine + Ammonia (R02485, EC 3.5.4.5). Catalysed by cytidine deaminase: A6A10_02780.
  Deoxyuridine <=> dUMP. ATP + Deoxyuridine <=> ADP + dUMP (R02099, EC 2.7.1.21). Catalysed by thymidine kinase: A6A10_06540.
  Deoxyuridine <=> dUMP. dUMP + H2O <=> Deoxyuridine + Orthophosphate (R02102, EC 3.1.3.5, 3.1.3.-). Catalysed by 5'/3'-nucleotidase: A6A10_09455; pyrimidine 5'-nucleotidase: A6A10_04680; 5'-nucleotidase / UDP-sugar diphosphatase: A6A10_00270.
  Deoxyuridine <=> Uracil. Deoxyuridine + Orthophosphate <=> Uracil + 2-Deoxy-D-ribose 1-phosphate (R02484, EC 2.4.2.3, 2.4.2.1). Catalysed by uridine phosphorylase: A6A10_09145; purine-nucleoside phosphorylase: A6A10_02795.
  (R)-S-Lactoylglutathione <=> Methylglyoxal. (R)-S-Lactoylglutathione <=> Glutathione + Methylglyoxal (R02530, EC 4.4.1.5). Catalysed by lactoylglutathione lyase: A6A10_00950, A6A10_07720.
  beta-D-Fructose 6-phosphate <=> alpha-D-Glucose 6-phosphate. alpha-D-Glucose 6-phosphate <=> beta-D-Fructose 6-phosphate (R02740, EC 5.3.1.9). Catalysed by glucose-6-phosphate isomerase: A6A10_01610.
  2-Deoxy-D-ribose 5-phosphate <=> D-Glyceraldehyde 3-phosphate. 2-Deoxy-D-ribose 5-phosphate <=> D-Glyceraldehyde 3-phosphate + Acetaldehyde (R01066, EC 4.1.2.4). Catalysed by deoxyribose-phosphate aldolase: A6A10_02800.
  3-Oxoacyl-[acyl-carrier protein] <=> (3R)-3-Hydroxyacyl-[acyl-carrier protein]. (3R)-3-Hydroxyacyl-[acyl-carrier protein] + NADP+ <=> 3-Oxoacyl-[acyl-carrier protein] + NADPH + H+ (R02767, EC 1.1.1.100). Catalysed by 3-oxoacyl-[acyl-carrier protein] reductase: A6A10_00425, fabG.
  (3R)-3-Hydroxyacyl-[acyl-carrier protein] <=> trans-2,3-Dehydroacyl-[acyl-carrier protein]. (3R)-3-Hydroxyacyl-[acyl-carrier protein] <=> trans-2,3-Dehydroacyl-[acyl-carrier protein] + H2O (R10208, EC 4.2.1.59). Catalysed by 3-hydroxyacyl-[acyl-carrier protein] dehydratase / trans-2-decenoyl-[acyl-carrier protein] isomerase: A6A10_00815; 3-hydroxyacyl-[acyl-carrier-protein] dehydratase: A6A10_05520.
  UDP-N-acetylmuramoyl-L-alanine <=> UDP-N-acetylmuramoyl-L-alanyl-D-glutamate. ATP + UDP-N-acetylmuramoyl-L-alanine + D-Glutamate <=> ADP + Orthophosphate + UDP-N-acetylmuramoyl-L-alanyl-D-glutamate (R02783, EC 6.3.2.9). Catalysed by UDP-N-acetylmuramoylalanine--D-glutamate ligase: murD (A6A10_02855).
  UDP-N-acetylmuramoyl-L-alanyl-gamma-D-glutamyl-L-lysine <=> UDPMurNAc(oyl-L-Ala-D-gamma-Glu-L-Lys-D-Ala-D-Ala). ATP + UDP-N-acetylmuramoyl-L-alanyl-gamma-D-glutamyl-L-lysine + D-Alanyl-D-alanine <=> ADP + Orthophosphate + UDPMurNAc(oyl-L-Ala-D-gamma-Glu-L-Lys-D-Ala-D-Ala) (R04573, EC 6.3.2.10). Catalysed by UDP-N-acetylmuramoyl-tripeptide--D-alanyl-D-alanine ligase: murF.
  UDPMurNAc(oyl-L-Ala-D-gamma-Glu-L-Lys-D-Ala-D-Ala) <=> MurAc(oyl-L-Ala-D-gamma-Glu-L-Lys-D-Ala-D-Ala)-diphospho-undecaprenol. UDPMurNAc(oyl-L-Ala-D-gamma-Glu-L-Lys-D-Ala-D-Ala) + di-trans,poly-cis-Undecaprenyl phosphate <=> UMP + MurAc(oyl-L-Ala-D-gamma-Glu-L-Lys-D-Ala-D-Ala)-diphospho-undecaprenol (R05629, EC 2.7.8.13). Catalysed by phospho-N-acetylmuramoyl-pentapeptide-transferase: A6A10_02850.
  MurAc(oyl-L-Ala-D-gamma-Glu-L-Lys-D-Ala-D-Ala)-diphospho-undecaprenol <=> Undecaprenyl-diphospho-N-acetylmuramoyl-(N-acetylglucosamine)-L-alanyl-gamma-D-glutamyl-L-lysyl-D-alanyl-D-alanine. MurAc(oyl-L-Ala-D-gamma-Glu-L-Lys-D-Ala-D-Ala)-diphospho-undecaprenol + UDP-N-acetyl-alpha-D-glucosamine <=> Undecaprenyl-diphospho-N-acetylmuramoyl-(N-acetylglucosamine)-L-alanyl-gamma-D-glutamyl-L-lysyl-D-alanyl-D-alanine + UDP (R05662, EC 2.4.1.227). Catalysed by UDP-N-acetylglucosamine--N-acetylmuramyl-(pentapeptide) pyrophosphoryl-undecaprenol N-acetylglucosamine transferase: A6A10_02865.
  XTP <=> Xanthosine 5'-phosphate. XTP + H2O <=> Xanthosine 5'-phosphate + Diphosphate (R02720, EC 3.6.1.66). Catalysed by XTP/dITP diphosphohydrolase: A6A10_03315.
  Pantetheine <=> Pantetheine 4'-phosphate. ATP + Pantetheine <=> ADP + Pantetheine 4'-phosphate (R02971, EC 2.7.1.33). Catalysed by type I pantothenate kinase: A6A10_01175.
  UDP-N-acetylmuramoyl-L-alanine <=> UDP-N-acetylmuramate. ATP + UDP-N-acetylmuramate + L-Alanine <=> ADP + Orthophosphate + UDP-N-acetylmuramoyl-L-alanine (R03193, EC 6.3.2.8). Catalysed by UDP-N-acetylmuramate--alanine ligase: A6A10_02870.
  O-Acetyl-L-homoserine <=> L-Cystathionine. O-Acetyl-L-homoserine + L-Cysteine <=> L-Cystathionine + Acetate (R03217, EC 2.5.1.48). Catalysed by cystathionine gamma-synthase: A6A10_04850.
  2',3'-Cyclic AMP <=> 3'-AMP. 2',3'-Cyclic AMP + H2O <=> 3'-AMP (R03537, EC 3.1.4.16). Catalysed by 2',3'-cyclic-nucleotide 2'-phosphodiesterase / 3'-nucleotidase: A6A10_03140.
  3'-AMP <=> Adenosine. 3'-AMP + H2O <=> Adenosine + Orthophosphate (R01562, EC 3.1.3.6). Catalysed by 2',3'-cyclic-nucleotide 2'-phosphodiesterase / 3'-nucleotidase: A6A10_03140; 5'/3'-nucleotidase: A6A10_09455.
  2',3'-Cyclic UMP <=> 3'-UMP. 2',3'-Cyclic UMP + H2O <=> 3'-UMP (R03538, EC 3.1.4.16). Catalysed by 2',3'-cyclic-nucleotide 2'-phosphodiesterase / 3'-nucleotidase: A6A10_03140.
  3'-UMP <=> Uridine. 3'-UMP + H2O <=> Uridine + Orthophosphate (R01877, EC 3.1.3.6). Catalysed by 2',3'-cyclic-nucleotide 2'-phosphodiesterase / 3'-nucleotidase: A6A10_03140; 5'/3'-nucleotidase: A6A10_09455.
  Carbamate <=> Carbamoyl phosphate. ATP + Carbamate <=> ADP + Carbamoyl phosphate (R01395, EC 6.3.5.5). Catalysed by carbamoyl-phosphate synthase large subunit: A6A10_08320; carbamoyl-phosphate synthase small subunit: A6A10_08310.
  Hydrogen selenide <=> Selenophosphoric acid. ATP + Hydrogen selenide + H2O <=> AMP + Selenophosphoric acid + Orthophosphate (R03595, EC 2.7.9.3). Catalysed by selenide, water dikinase: A6A10_03265.
  Selenophosphoric acid <=> L-Selenocysteinyl-tRNA(Sec). L-Seryl-tRNA(Sec) + Selenophosphoric acid <=> L-Selenocysteinyl-tRNA(Sec) + Orthophosphate (R08219, EC 2.9.1.1). Catalysed by L-seryl-tRNA(Ser) seleniumtransferase: A6A10_00575.
  Linoleate <=> Phosphatidylcholine. Phosphatidylcholine + H2O <=> 1-Acyl-sn-glycero-3-phosphocholine + Linoleate (R07064, EC 3.1.1.4). Catalysed by phospholipase A1/A2: A6A10_04815.
  Glutaminyl-tRNA <=> L-Glutamine. ATP + L-Glutamine + tRNA(Gln) <=> AMP + Diphosphate + Glutaminyl-tRNA (R03652, EC 6.1.1.18). Catalysed by glutaminyl-tRNA synthetase: A6A10_05815.
  2',3'-Cyclic CMP <=> 3'-CMP. 2',3'-Cyclic CMP + H2O <=> 3'-CMP (R03929, EC 3.1.4.16). Catalysed by 2',3'-cyclic-nucleotide 2'-phosphodiesterase / 3'-nucleotidase: A6A10_03140.
  3'-CMP <=> Cytidine. 3'-CMP + H2O <=> Cytidine + Orthophosphate (R02370, EC 3.1.3.6). Catalysed by 2',3'-cyclic-nucleotide 2'-phosphodiesterase / 3'-nucleotidase: A6A10_03140; 5'/3'-nucleotidase: A6A10_09455.
  3-Hydroxyisovaleryl-CoA <=> 3-Methylcrotonyl-CoA. 3-Hydroxyisovaleryl-CoA <=> 3-Methylcrotonyl-CoA + H2O (R04137, EC 4.2.1.17). Catalysed by 3-hydroxyacyl-CoA dehydrogenase / enoyl-CoA hydratase / 3-hydroxybutyryl-CoA epimerase: A6A10_03250.
  Globoside <=> alpha-D-Galactosyl-(1->4)-beta-D-galactosyl-(1->4)-beta-D-glucosyl-(1<->1)-ceramide. alpha-D-Galactosyl-(1->4)-beta-D-galactosyl-(1->4)-beta-D-glucosyl-(1<->1)-ceramide + N-Acetyl-D-galactosamine <=> Globoside + H2O (R04184, EC 3.2.1.52). Catalysed by hexosaminidase: A6A10_07045.
  (2S,3S)-3-Hydroxy-2-methylbutanoyl-CoA <=> 2-Methylacetoacetyl-CoA. (2S,3S)-3-Hydroxy-2-methylbutanoyl-CoA + NAD+ <=> 2-Methylacetoacetyl-CoA + NADH + H+ (R04203, EC 1.1.1.35). Catalysed by 3-hydroxyacyl-CoA dehydrogenase / enoyl-CoA hydratase / 3-hydroxybutyryl-CoA epimerase: A6A10_03250.
  (2S,3S)-3-Hydroxy-2-methylbutanoyl-CoA <=> 2-Methylbut-2-enoyl-CoA. (2S,3S)-3-Hydroxy-2-methylbutanoyl-CoA <=> 2-Methylbut-2-enoyl-CoA + H2O (R04204, EC 4.2.1.17). Catalysed by 3-hydroxyacyl-CoA dehydrogenase / enoyl-CoA hydratase / 3-hydroxybutyryl-CoA epimerase: A6A10_03250.
  N-Acetyl-D-galactosaminyl-(N-acetylneuraminyl)-D-galactosyl-D-glucosylceramide <=> GM3. N-Acetyl-D-galactosaminyl-(N-acetylneuraminyl)-D-galactosyl-D-glucosylceramide + H2O <=> GM3 + N-Acetyl-D-galactosamine (R04586, EC 3.2.1.52). Catalysed by hexosaminidase: A6A10_07045.
  GM3 <=> Lactosylceramide. Lactosylceramide + N-Acetylneuraminate <=> GM3 + H2O (R03491, EC 3.2.1.18). Catalysed by sialidase-1: A6A10_02535.
  L-Selenocysteine <=> L-Selenocystathionine. O-Phosphorylhomoserine + L-Selenocysteine <=> L-Selenocystathionine + Orthophosphate (R04944, EC 2.5.1.48). Catalysed by cystathionine gamma-synthase: A6A10_04850.
  L-Selenocystathionine <=> Selenohomocysteine. L-Selenocystathionine + H2O <=> Selenohomocysteine + Ammonia + Pyruvate (R04941, EC 4.4.1.13). Catalysed by cysteine-S-conjugate beta-lyase: A6A10_07265.
  Selenohomocysteine <=> L-Selenomethionine. Selenohomocysteine + 5-Methyltetrahydropteroyltri-L-glutamate <=> L-Selenomethionine + Tetrahydropteroyltri-L-glutamate (R09365, EC 2.1.1.14). Catalysed by 5-methyltetrahydropteroyltriglutamate--homocysteine methyltransferase: A6A10_07035.
  L-Selenomethionine <=> Selenomethionyl-tRNA(Met). ATP + L-Selenomethionine + tRNA(Met) <=> AMP + Diphosphate + Selenomethionyl-tRNA(Met) (R04773, EC 6.1.1.10). Catalysed by methionyl-tRNA synthetase: metG (A6A10_07310).
  L-Selenocysteine <=> L-Selenocystathionine. O-Succinyl-L-homoserine + L-Selenocysteine <=> L-Selenocystathionine + Succinate (R04946, EC 2.5.1.48). Catalysed by cystathionine gamma-synthase: A6A10_04850.
  GA2 <=> Lactosylceramide. GA2 + H2O <=> Lactosylceramide + N-Acetyl-D-galactosamine (R03492, EC 3.2.1.52). Catalysed by hexosaminidase: A6A10_07045.
  2',3'-Cyclic GMP <=> Guanosine 3'-phosphate. 2',3'-Cyclic GMP + H2O <=> Guanosine 3'-phosphate (R05135, EC 3.1.4.16). Catalysed by 2',3'-cyclic-nucleotide 2'-phosphodiesterase / 3'-nucleotidase: A6A10_03140.
  Guanosine 3'-phosphate <=> Guanosine. Guanosine 3'-phosphate + H2O <=> Guanosine + Orthophosphate (R02148, EC 3.1.3.6). Catalysed by 2',3'-cyclic-nucleotide 2'-phosphodiesterase / 3'-nucleotidase: A6A10_03140; 5'/3'-nucleotidase: A6A10_09455.
  1-(1-Alkenyl)-sn-glycero-3-phosphoethanolamine <=> O-1-Alk-1-enyl-2-acyl-sn-glycero-3-phosphoethanolamine. O-1-Alk-1-enyl-2-acyl-sn-glycero-3-phosphoethanolamine + H2O <=> 1-(1-Alkenyl)-sn-glycero-3-phosphoethanolamine + Carboxylate (R07379, EC 3.1.1.4). Catalysed by phospholipase A1/A2: A6A10_04815.
  L-Allothreonine <=> L-2-Amino-3-oxobutanoic acid. L-Allothreonine + NADP+ <=> L-2-Amino-3-oxobutanoic acid + NADPH + H+ (R10851, EC 1.1.1.381). Catalysed by 3-hydroxy acid dehydrogenase / malonic semialdehyde reductase: A6A10_03330.
  (S)-2-Aminobutanoate <=> 2-Oxobutanoate. (S)-2-Aminobutanoate + 2-Oxoglutarate <=> 2-Oxobutanoate + L-Glutamate (R10991, EC 2.6.1.42). Catalysed by branched-chain amino acid aminotransferase: A6A10_05595.
  (S)-2-Aminobutanoate <=> gamma-L-Glutamyl-L-2-aminobutyrate. ATP + L-Glutamate + (S)-2-Aminobutanoate <=> ADP + Orthophosphate + gamma-L-Glutamyl-L-2-aminobutyrate (R10993, EC 6.3.2.2). Catalysed by glutamate---cysteine ligase: A6A10_01480.
  H. pylori KDO2-lipid IVA <=> Stearoyl-KDO2-lipid IVA. Octadecanoyl-[acyl-carrier protein] + H. pylori KDO2-lipid IVA <=> Stearoyl-KDO2-lipid IVA + Acyl-carrier protein (R12193, EC 2.3.1.-). Catalysed by Kdo2-lipid IVA lauroyltransferase/acyltransferase: A6A10_03310.
  Acyl-[acyl-carrier protein] <=> Acyl phosphate. Acyl-[acyl-carrier protein] + Orthophosphate <=> Acyl phosphate + Acyl-carrier protein (R12240, EC 2.3.1.274). Catalysed by phosphate acyltransferase: A6A10_08415.
  Acyl-[acyl-carrier protein] + Malonyl-[acyl-carrier protein] <=> 3-Oxoacyl-[acyl-carrier protein] + CO2 + Acyl-carrier protein (R02768, EC 2.3.1.179, 2.3.1.41). Catalysed by 3-oxoacyl-[acyl-carrier-protein] synthase I: A6A10_00435, A6A10_02380; 3-oxoacyl-[acyl-carrier-protein] synthase II: A6A10_00420.

## Other genes on the map
  A6A10_00195: F0F1 ATP synthase subunit A [K02108]
  A6A10_00185: F0F1 ATP synthase subunit B [K02109]
  A6A10_00190: F0F1 ATP synthase subunit C [K02110]
  A6A10_00175: F0F1 ATP synthase subunit alpha [K02111; EC 7.1.2.2, 7.2.2.1]
  A6A10_00165: F0F1 ATP synthase subunit beta [K02112; EC 7.1.2.2, 7.2.2.1]
  A6A10_00180: ATP synthase F1 subunit delta [K02113]
  A6A10_00160: F0F1 ATP synthase subunit epsilon [K02114]
  A6A10_00170: F0F1 ATP synthase subunit gamma [K02115]
  A6A10_01230: glucosamine-6-phosphate deaminase [K02564; EC 3.5.99.6]
  A6A10_09550: lipopolysaccharide heptosyltransferase 1 [K02841; EC 2.4.99.23]
  A6A10_09545: lipopolysaccharide heptosyltransferase II [K02843; EC 2.4.99.24]
  A6A10_00320: nitrate reductase [K03532]
  A6A10_00330: molecular chaperone TorD [K03533]
  A6A10_02835: cell division protein FtsI [K03587; EC 3.4.16.4]
  A6A10_05160: monofunctional biosynthetic peptidoglycan transglycosylase [K03814; EC 2.4.99.28]
  A6A10_02945: penicillin-binding protein [K05366; EC 2.4.99.28, 3.4.16.4]
  A6A10_00595: penicillin-binding protein 2 [K05515; EC 3.4.16.4]
  A6A10_00610: serine-type D-Ala-D-Ala carboxypeptidase [K07258; EC 3.4.16.4]
  A6A10_03205: serine-type D-Ala-D-Ala carboxypeptidase [K07259; EC 3.4.16.4, 3.4.21.-]
  A6A10_06825: phosphorylcholine phosphatase [K21830; EC 3.1.3.75]

Name of this pathway: Metabolic pathways - Otariodibacter oris
KEGG pathway ooi01100

## Modules complete in this genome
  Valine/isoleucine biosynthesis, pyruvate => valine / 2-oxobutanoate => isoleucine (M00019)
  Serine biosynthesis, glycerate-3P => serine (M00020)
  Cysteine biosynthesis, serine => cysteine (M00021)
  Shikimate pathway, phosphoenolpyruvate + erythrose-4P => chorismate (M00022)
  Tetrahydrofolate biosynthesis, GTP => THF (M00126)
  Fumarate reductase, prokaryotes (M00150)
  Histidine biosynthesis, PRPP => histidine (M00026)
  Thiamine biosynthesis, prokaryotes, AIR (+ DXP/tyrosine) => TMP/TPP (M00127)
  De novo purine biosynthesis, PRPP + glutamine => IMP (M00048)
  Adenine ribonucleotide biosynthesis, IMP => ADP,ATP (M00049)
  Guanine ribonucleotide biosynthesis, IMP => GDP,GTP (M00050)
  Pyrimidine ribonucleotide biosynthesis, UMP => UDP/UTP,CDP/CTP (M00052)
  Deoxyribonucleotide biosynthesis, ADP/GDP/CDP/UDP => dATP/dGTP/dCTP/dUTP (M00053)
  beta-Oxidation, acyl-CoA synthesis (M00086)
  KDO2-lipid A biosynthesis, Raetz pathway, LpxL-LpxM type (M00060)
  CMP-KDO biosynthesis, ribulose-5P => CMP-KDO (M00063)
  Citrate cycle, first carbon oxidation, oxaloacetate => 2-oxoglutarate (M00010)
  Citrate cycle, second carbon oxidation, 2-oxoglutarate => oxaloacetate (M00011)
  Glycolysis, core module involving three-carbon compounds (M00002)
  Gluconeogenesis, oxaloacetate => fructose-6P (M00003)
  Pentose phosphate pathway (Pentose phosphate cycle) (M00004)
  PRPP biosynthesis, ribose-5P => PRPP (M00005)
  Pentose phosphate pathway, oxidative phase, glucose-6P => ribulose-5P (M00006)
  Menaquinone biosynthesis, chorismate (+ polyprenyl-PP) => menaquinol (M00116)
  Ubiquinone biosynthesis, prokaryotes, chorismate (+ polyprenyl-PP) => ubiquinol (M00117)
  Pentose phosphate pathway, non-oxidative phase, fructose-6P => ribose-5P (M00007)
  Citrate cycle (TCA cycle, Krebs cycle) (M00009)
  Proline biosynthesis, glutamate => proline (M00015)
  Methionine biosynthesis, aspartate => homoserine => methionine (M00017)
  Threonine biosynthesis, aspartate => homoserine => threonine (M00018)
  Coenzyme A biosynthesis, pantothenate => CoA (M00120)
  Heme biosynthesis, plants and bacteria, glutamate => heme (M00121)
  Betaine biosynthesis, choline => betaine (M00555)
  Galactose degradation, Leloir pathway, galactose => alpha-D-glucose-1P (M00632)
  UDP-Gal biosynthesis, Gal => UDP-Gal (M00554)
  Isoleucine biosynthesis, threonine => 2-oxobutanoate => isoleucine (M00570)
  F-type ATPase, prokaryotes and chloroplasts (M00157)
  Phosphate acetyltransferase-acetate kinase pathway, acetyl-CoA => acetate (M00579)
  Leucine biosynthesis, 2-oxoisovalerate => 2-oxoisocaproate (M00432)
  Fatty acid biosynthesis, elongation (M00083)
  CAM (Crassulacean acid metabolism), dark (M00168)
  Pyruvate oxidation, pyruvate => acetyl-CoA (M00307)
  Phosphatidylethanolamine (PE) biosynthesis, PA => PS => PE (M00093)
  Arginine biosynthesis, ornithine => arginine (M00844)
  Glycogen biosynthesis, glucose-1P => glycogen/starch (M00854)
  Lipoic acid biosynthesis, plants and bacteria, octanoyl-ACP => dihydrolipoyl-E2/H (M00881)
  Molybdenum cofactor biosynthesis, GTP => molybdenum cofactor (M00880)
  Pyrimidine deoxyribonucleotide biosynthesis, UDP => dTTP (M00938)
  Proline degradation, proline => glutamate (M00970)
  UDP-GlcNAc biosynthesis, prokaryotes, Fru-6P => UDP-GlcNAc (M00909)
  Thiamine salvage pathway, HMP/HET => TMP (M00899)
  UDP-MurNAc biosynthesis, Fru-6P => UDP-MurNAc (M00995)
  PreQ1 biosynthesis, GTP => 7-Aminomethyl-7-deazaguanine (M00988)
  UDP-ManNAcA biosynthesis, UDP-GlcNAc => UDP-ManNAcA (M01014)
  dTDP-D-Fuc4NAc biosynthesis, Glc-1P => dTDP-D-Fuc4NAc (M01025)

## Related pathways
  Glycolysis / Gluconeogenesis; Citrate cycle (TCA cycle); Pentose phosphate pathway; Pentose and glucuronate interconversions; Fructose and mannose metabolism; Galactose metabolism; Ascorbate and aldarate metabolism; Fatty acid biosynthesis; Fatty acid degradation; Ubiquinone and other terpenoid-quinone biosynthesis; Oxidative phosphorylation; Arginine biosynthesis; Purine metabolism; Pyrimidine metabolism; Alanine, aspartate and glutamate metabolism; Glycine, serine and threonine metabolism; Monobactam biosynthesis; Cysteine and methionine metabolism; Valine, leucine and isoleucine degradation; Valine, leucine and isoleucine biosynthesis; Lysine biosynthesis; Lysine degradation; Arginine and proline metabolism; Carbapenem biosynthesis; Histidine metabolism; Tyrosine metabolism; Phenylalanine metabolism; Benzoate degradation; Tryptophan metabolism; Phenylalanine, tyrosine and tryptophan biosynthesis; Novobiocin biosynthesis; Taurine and hypotaurine metabolism; Selenocompound metabolism; Cyanoamino acid metabolism; D-Amino acid metabolism; Glutathione metabolism; Starch and sucrose metabolism; Other glycan degradation; Amino sugar and nucleotide sugar metabolism; Streptomycin biosynthesis; Polyketide sugar unit biosynthesis; Acarbose and validamycin biosynthesis; Lipopolysaccharide biosynthesis; O-Antigen nucleotide sugar biosynthesis; O-Antigen repeat unit biosynthesis; Exopolysaccharide biosynthesis; Peptidoglycan biosynthesis; Teichoic acid biosynthesis; Glycerolipid metabolism; Inositol phosphate metabolism; Glycerophospholipid metabolism; Ether lipid metabolism; alpha-Linolenic acid metabolism; Sphingolipid metabolism; Pyruvate metabolism; Aminobenzoate degradation; Glyoxylate and dicarboxylate metabolism; Nitrotoluene degradation; Propanoate metabolism; Butanoate metabolism; C5-Branched dibasic acid metabolism; One carbon pool by folate; Methane metabolism; Carbon fixation by Calvin cycle; Other carbon fixation pathways; Thiamine metabolism; Riboflavin metabolism; Vitamin B6 metabolism; Nicotinate and nicotinamide metabolism; Pantothenate and CoA biosynthesis; Biotin metabolism; Lipoic acid metabolism; Folate biosynthesis; Porphyrin metabolism; Terpenoid backbone biosynthesis; Pinene, camphor and geraniol degradation; Nitrogen metabolism; Sulfur metabolism; Caprolactam degradation; Biosynthesis of various plant secondary metabolites
